AGORA2 Staphylococcus aureus M1095: Ubiquinone and other terpenoid-quinone biosynthesis
Organism: Staphylococcus aureus M1095
24 reactions and 12 genes.

- 4-hydroxybenzoate + all-trans-Octaprenyl diphosphate -> 3-Octaprenyl-4-hydroxybenzoate + Diphosphate in the cytosol. Hydroxybenzoate octaprenyltransferase (EC 2.5.1.39), no gene assigned.
- 3-Octaprenyl-4-hydroxybenzoate + H+ -> 2-Octaprenylphenol + CO2 in the cytosol. Octaprenyl-hydroxybenzoate decarboxylase (EC 4.1.1.-), no gene assigned.
- 2-Octaprenylphenol + 2 ATP + 3 H2O + NAD+ -> 2-Octaprenyl-6-hydroxyphenol + 2 ADP + 3 H+ + NADH + 2 phosphate in the cytosol. 2-Octaprenylphenol hydroxylase (anaerobic), no gene assigned.
- 2-Octaprenyl-6-hydroxyphenol + S-Adenosyl-L-methionine -> 2-Octaprenyl-6-methoxyphenol + S-Adenosyl-L-homocysteine + H+ in the cytosol. 2-octaprenyl-6-hydroxyphenol methylase (EC 2.1.1.222, 2.1.1.64), no gene assigned.
- 2-Octaprenyl-6-methoxyphenol + 2 ATP + 3 H2O + NAD+ -> 2-Octaprenyl-6-methoxy-1,4-benzoquinol + 2 ADP + 3 H+ + NADH + 2 phosphate in the cytosol. 2-octaprenyl-6-methoxyphenol hydroxylase (anaerobic) (EC 1.14.13.-), no gene assigned.
- 2-Octaprenyl-6-methoxy-1,4-benzoquinol + S-Adenosyl-L-methionine -> 2-Octaprenyl-3-methyl-6-methoxy- 1,4-benzoquinol + S-Adenosyl-L-homocysteine + H+ in the cytosol. 2-Octaprenyl-6-methoxy-benzoquinol methylase (EC 2.1.1.201), no gene assigned.
- 2-Octaprenyl-3-methyl-6-methoxy- 1,4-benzoquinol + 2 ATP + 3 H2O + NAD+ -> 2-Octaprenyl-3-methyl-5-hydroxy-6-methoxy-1,4-benzoquinol + 2 ADP + 3 H+ + NADH + 2 phosphate in the cytosol. 2-Octaprenyl-3-methyl-6-methoxy-1,4-benzoquinol hydroxylase (anaerobic) (EC 1.14.13.-), no gene assigned.
- 2-Octaprenyl-3-methyl-5-hydroxy-6-methoxy-1,4-benzoquinol + S-Adenosyl-L-methionine -> S-Adenosyl-L-homocysteine + H+ + Ubiquinol-8 in the cytosol. 3-Dimethylubiquinonol 3-methyltransferase (EC 2.1.1.64), no gene assigned.
- S-Adenosyl-L-homocysteine + Menaquinol 7 + NADP+ -> 2-Demethylmenaquinone 7 + S-Adenosyl-L-methionine + NADPH in the cytosol. S-adenosylmethione,2-demthylmenaquinone methyltransferase (menaquinone 7), no gene assigned.
- 2-Demethylmenaquinone 7 + CO2 + NADH + Diphosphate -> 1,4-Dihydroxy-2-naphthoate + all-trans-Heptaprenyl diphosphate + NAD+ in the cytosol. 1,4-dihydroxy-2-naphthoate polyprenyltransferase (EC 2.5.1.74), no gene assigned.
- 1,4-Dihydroxy-2-naphthoate + all-trans-Octaprenyl diphosphate -> 2-Demethylmenaquinone 8 + CO2 + H+ + Diphosphate in the cytosol. 1,4-dihydroxy-2-naphthoate octaprenyltransferase, encoded by 1158468.3.899.peg.
- 2-Demethylmenaquinone 8 + S-Adenosyl-L-methionine <-> S-Adenosyl-L-homocysteine + H+ + Menaquinone 8 in the cytosol. S-adenosylmethione:2-demthylmenaquinone methyltransferase (menaquinone 8), encoded by 1158468.3.181.peg or 1158468.3.1393.peg.
- 1,4-Dihydroxy-2-naphthoate + H+ + all-trans-Octaprenyl diphosphate -> 2-Demethylmenaquinol 8 + CO2 + Diphosphate in the cytosol. 1,4-dihydroxy-2-naphthoate octaprenyltransferase (EC 2.5.1.74), no gene assigned.
- 2-Demethylmenaquinol 8 + S-Adenosyl-L-methionine -> S-Adenosyl-L-homocysteine + H+ + Menaquinol 8 in the cytosol. S-adenosylmethione:2-demthylmenaquinole methyltransferase (menaquinone 8) (EC 2.1.1.163), no gene assigned.
- 2-Oxoglutarate + H+ + Isochorismate <-> 2-Succinyl-6-hydroxy-2,4-cyclohexadiene-1-carboxylate + CO2 + Pyruvate in the cytosol. 2 succinyl 6 hydroxy 2 4 cyclohexadiene 1 carboxylate synthase (EC 4.2.99.20, 2.2.1.9), no gene assigned.
- 2-Succinyl-6-hydroxy-2,4-cyclohexadiene-1-carboxylate -> H2O + o-Succinylbenzoate in the cytosol. O-succinylbenzoate-CoA synthase (EC 4.2.1.-), encoded by 1158468.3.1780.peg.
- ATP + CoA + o-Succinylbenzoate -> AMP + Diphosphate + O-Succinylbenzoyl-CoA in the cytosol. o-succinylbenzoate-CoA ligase (EC 6.2.1.26), encoded by 1158468.3.1781.peg.
- H+ + O-Succinylbenzoyl-CoA -> 1,4-Dihydroxy-2-naphthoyl-CoA + H2O in the cytosol. 1,4-dihydroxy-2-naphthoyl-CoA synthase, encoded by U5Q_RS09130.
- 1,4-Dihydroxy-2-naphthoyl-CoA + H2O -> CoA + 1,4-Dihydroxy-2-naphthoate + H+ in the cytosol. 1,4-dihydroxy-2-naphthoyl-CoA hydrolase, encoded by 1158468.3.804.peg.
- O-Succinylbenzoyl-CoA -> CoA + 1,4-Dihydroxy-2-naphthoate in the cytosol. naphthoate synthase (EC 4.1.3.36), encoded by 1158468.3.903.peg.
- 4-hydroxybenzoate + Pyruvate <-> chorismate in the cytosol. 4-hydroxybenzoate:pyruvate ligase, reversible, no gene assigned.
- chorismate <-> Isochorismate in the cytosol. isochorismate synthase (EC 5.4.99.6), encoded by 1158468.3.900.peg.
- 2-Oxoglutarate + H+ + Isochorismate -> 2-Succinyl-5-enolpyruvyl-6-hydroxy-3-cyclohexene-1-carboxylate + CO2 in the cytosol. 2-succinyl-5-enolpyruvyl-6-hydroxy-3-cyclohexene-1-carboxylic-acid synthase (EC 2.2.1.9), encoded by 1158468.3.901.peg.
- 2-Succinyl-5-enolpyruvyl-6-hydroxy-3-cyclohexene-1-carboxylate -> 2-Succinyl-6-hydroxy-2,4-cyclohexadiene-1-carboxylate + Pyruvate in the cytosol. 2-succinyl-6-hydroxy-2,4-cyclohexadiene-1-carboxylate synthase (EC 4.2.99.20), encoded by 1158468.3.902.peg or 1158468.3.1256.peg.

Genes: 1158468.3.181.peg, 1158468.3.1393.peg, 1158468.3.899.peg, U5Q_RS09130, 1158468.3.900.peg, 1158468.3.804.peg, 1158468.3.903.peg, 1158468.3.901.peg, 1158468.3.902.peg, 1158468.3.1256.peg, 1158468.3.1781.peg, 1158468.3.1780.peg